One subsystem of Skeletal Muscle ['T1(81384)'] (ACabbia/tissueModels-distance), a genome-scale metabolic model of an organism or community that the file does not name: 60 reactions and 10 genes.
The model file names no subsystems; reactions are grouped by the subsystem or pathway that their identifiers have in BiGG, VMH, KEGG or MetaCyc, so a group may be only a fragment of its pathway.

1. alpha-fucosidase, lysosomal
   H2O + keratan sulfate I → L-fucose + keratan sulfate I, degradation product 1  (lysosome)
   Genes: HGNC:4006

2. glycosylasparaginase, lysosomal
   H2O + keratan sulfate I, degradation product 1 → protein-linked asparagine residue (N-glycosylation site) + keratan sulfate I, degradation product 2  (lysosome)
   Genes: HGNC:318

3. endo-beta-N-acetylglucosaminidase, lysosomal
   H2O + keratan sulfate I, degradation product 2 → aldehydo-N-acetyl-D-glucosamine + keratan sulfate I, degradation product 3  (lysosome)

4. sialidase, lysosomal
   H2O + keratan sulfate I, degradation product 3 → N-acetylneuraminate + keratan sulfate I, degradation product 4  (lysosome)
   Genes: HGNC:4122 and HGNC:4298 and HGNC:7758 and HGNC:9251

5. galactose-6-sulfate sulfatase, lysosomal
   H2O + keratan sulfate I, degradation product 4 ⇌ H+ + keratan sulfate I, degradation product 5 + sulfate  (lysosome)
   Genes: HGNC:4122 and HGNC:4298 and HGNC:7758 and HGNC:9251

6. beta-galactosidase, lysosomal
   2 H2O + keratan sulfate I, degradation product 5 → 2 D-galactose + keratan sulfate I, degradation product 6  (lysosome)
   Genes: (HGNC:4122 and HGNC:4298 and HGNC:7758 and HGNC:9251) or (HGNC:4298 and HGNC:9251)

7. N-acetylglucosamine-6-sulfatase, lysosomal
   H2O + keratan sulfate I, degradation product 6 ⇌ H+ + keratan sulfate I, degradation product 7 + sulfate  (lysosome)
   Genes: HGNC:4422

8. beta-N-acetylhexosaminidase, lysosomal
   2 H2O + keratan sulfate I, degradation product 7 → 2 aldehydo-N-acetyl-D-glucosamine + keratan sulfate I, degradation product 8  (lysosome)
   Genes: (HGNC:4878 and HGNC:4879) or HGNC:4878 or HGNC:4879

9. beta-galactosidase, lysosomal
   H2O + keratan sulfate I, degradation product 8 → D-galactose + keratan sulfate I, degradation product 9  (lysosome)
   Genes: (HGNC:4122 and HGNC:4298 and HGNC:7758 and HGNC:9251) or (HGNC:4298 and HGNC:9251)

10. N-acetylglucosamine-6-sulfatase, lysosomal
   H2O + keratan sulfate I, degradation product 9 ⇌ H+ + keratan sulfate I, degradation product 10 + sulfate  (lysosome)
   Genes: HGNC:4422

11. beta-N-acetylhexosaminidase, lysosomal
   H2O + keratan sulfate I, degradation product 10 → aldehydo-N-acetyl-D-glucosamine + keratan sulfate I, degradation product 11  (lysosome)
   Genes: (HGNC:4878 and HGNC:4879) or HGNC:4878 or HGNC:4879

12. beta-galactosidase, lysosomal
   H2O + keratan sulfate I, degradation product 11 → D-galactose + keratan sulfate I, degradation product 12  (lysosome)
   Genes: (HGNC:4122 and HGNC:4298 and HGNC:7758 and HGNC:9251) or (HGNC:4298 and HGNC:9251)

13. N-acetylglucosamine-6-sulfatase, lysosomal
   H2O + keratan sulfate I, degradation product 12 ⇌ H+ + keratan sulfate I, degradation product 13 + sulfate  (lysosome)
   Genes: HGNC:4422

14. beta-N-acetylhexosaminidase, lysosomal
   H2O + keratan sulfate I, degradation product 13 → aldehydo-N-acetyl-D-glucosamine + keratan sulfate I, degradation product 14  (lysosome)
   Genes: (HGNC:4878 and HGNC:4879) or HGNC:4878 or HGNC:4879

15. beta-galactosidase, lysosomal
   H2O + keratan sulfate I, degradation product 14 → D-galactose + keratan sulfate I, degradation product 15  (lysosome)
   Genes: (HGNC:4122 and HGNC:4298 and HGNC:7758 and HGNC:9251) or (HGNC:4298 and HGNC:9251)

16. N-acetylglucosamine-6-sulfatase, lysosomal
   H2O + keratan sulfate I, degradation product 15 ⇌ H+ + keratan sulfate I, degradation product 16 + sulfate  (lysosome)
   Genes: HGNC:4422

17. beta-N-acetylhexosaminidase, lysosomal
   H2O + keratan sulfate I, degradation product 16 → aldehydo-N-acetyl-D-glucosamine + keratan sulfate I, degradation product 17  (lysosome)
   Genes: (HGNC:4878 and HGNC:4879) or HGNC:4878 or HGNC:4879

18. beta-galactosidase, lysosomal
   H2O + keratan sulfate I, degradation product 17 → D-galactose + keratan sulfate I, degradation product 18  (lysosome)
   Genes: (HGNC:4122 and HGNC:4298 and HGNC:7758 and HGNC:9251) or (HGNC:4298 and HGNC:9251)

19. N-acetylglucosamine-6-sulfatase, lysosomal
   H2O + keratan sulfate I, degradation product 18 ⇌ H+ + keratan sulfate I, degradation product 19 + sulfate  (lysosome)
   Genes: HGNC:4422

20. beta-N-acetylhexosaminidase, lysosomal
   H2O + keratan sulfate I, degradation product 19 → aldehydo-N-acetyl-D-glucosamine + keratan sulfate I, degradation product 20  (lysosome)
   Genes: (HGNC:4878 and HGNC:4879) or HGNC:4878 or HGNC:4879

21. beta-galactosidase, lysosomal
   H2O + keratan sulfate I, degradation product 20 → D-galactose + keratan sulfate I, degradation product 21  (lysosome)
   Genes: (HGNC:4122 and HGNC:4298 and HGNC:7758 and HGNC:9251) or (HGNC:4298 and HGNC:9251)

22. N-acetylglucosamine-6-sulfatase, lysosomal
   H2O + keratan sulfate I, degradation product 21 ⇌ H+ + keratan sulfate I, degradation product 22 + sulfate  (lysosome)
   Genes: HGNC:4422

23. beta-N-acetylhexosaminidase, lysosomal
   H2O + keratan sulfate I, degradation product 22 → aldehydo-N-acetyl-D-glucosamine + keratan sulfate I, degradation product 23  (lysosome)
   Genes: (HGNC:4878 and HGNC:4879) or HGNC:4878 or HGNC:4879

24. beta-galactosidase, lysosomal
   H2O + keratan sulfate I, degradation product 23 → D-galactose + keratan sulfate I, degradation product 24  (lysosome)
   Genes: (HGNC:4122 and HGNC:4298 and HGNC:7758 and HGNC:9251) or (HGNC:4298 and HGNC:9251)

25. N-acetylglucosamine-6-sulfatase, lysosomal
   H2O + keratan sulfate I, degradation product 24 ⇌ H+ + keratan sulfate I, degradation product 25 + sulfate  (lysosome)
   Genes: HGNC:4422

26. beta-N-acetylhexosaminidase, lysosomal
   H2O + keratan sulfate I, degradation product 25 → aldehydo-N-acetyl-D-glucosamine + keratan sulfate I, degradation product 26  (lysosome)
   Genes: (HGNC:4878 and HGNC:4879) or HGNC:4878 or HGNC:4879

27. beta-galactosidase, lysosomal
   H2O + keratan sulfate I, degradation product 26 → D-galactose + keratan sulfate I, degradation product 27  (lysosome)
   Genes: (HGNC:4122 and HGNC:4298 and HGNC:7758 and HGNC:9251) or (HGNC:4298 and HGNC:9251)

28. N-acetylglucosamine-6-sulfatase, lysosomal
   H2O + keratan sulfate I, degradation product 27 ⇌ H+ + keratan sulfate I, degradation product 28 + sulfate  (lysosome)
   Genes: HGNC:4422

29. beta-N-acetylhexosaminidase, lysosomal
   H2O + keratan sulfate I, degradation product 28 → aldehydo-N-acetyl-D-glucosamine + keratan sulfate I, degradation product 29  (lysosome)
   Genes: (HGNC:4878 and HGNC:4879) or HGNC:4878 or HGNC:4879

30. beta-galactosidase, lysosomal
   H2O + keratan sulfate I, degradation product 29 → D-galactose + keratan sulfate I, degradation product 30  (lysosome)
   Genes: (HGNC:4122 and HGNC:4298 and HGNC:7758 and HGNC:9251) or (HGNC:4298 and HGNC:9251)

31. N-acetylglucosamine-6-sulfatase, lysosomal
   H2O + keratan sulfate I, degradation product 30 ⇌ H+ + keratan sulfate I, degradation product 31 + sulfate  (lysosome)
   Genes: HGNC:4422

32. beta-N-acetylhexosaminidase, lysosomal
   H2O + keratan sulfate I, degradation product 31 → aldehydo-N-acetyl-D-glucosamine + keratan sulfate I, degradation product 32  (lysosome)
   Genes: (HGNC:4878 and HGNC:4879) or HGNC:4878 or HGNC:4879

33. beta-galactosidase, lysosomal
   H2O + keratan sulfate I, degradation product 32 → D-galactose + keratan sulfate I, degradation product 33  (lysosome)
   Genes: (HGNC:4122 and HGNC:4298 and HGNC:7758 and HGNC:9251) or (HGNC:4298 and HGNC:9251)

34. N-acetylglucosamine-6-sulfatase, lysosomal
   H2O + keratan sulfate I, degradation product 33 ⇌ H+ + keratan sulfate I, degradation product 34 + sulfate  (lysosome)
   Genes: HGNC:4422

35. beta-N-acetylhexosaminidase, lysosomal
   H2O + keratan sulfate I, degradation product 34 → aldehydo-N-acetyl-D-glucosamine + keratan sulfate I, degradation product 35  (lysosome)
   Genes: (HGNC:4878 and HGNC:4879) or HGNC:4878 or HGNC:4879

36. beta-galactosidase, lysosomal
   H2O + keratan sulfate I, degradation product 35 → D-galactose + keratan sulfate I, degradation product 36  (lysosome)
   Genes: (HGNC:4122 and HGNC:4298 and HGNC:7758 and HGNC:9251) or (HGNC:4298 and HGNC:9251)

37. N-acetylglucosamine-6-sulfatase, lysosomal
   H2O + keratan sulfate I, degradation product 36 ⇌ H+ + keratan sulfate I, degradation product 37 + sulfate  (lysosome)
   Genes: HGNC:4422

38. beta-N-acetylhexosaminidase, lysosomal
   H2O + keratan sulfate I, degradation product 37 → aldehydo-N-acetyl-D-glucosamine + keratan sulfate I, degradation product 38  (lysosome)
   Genes: (HGNC:4878 and HGNC:4879) or HGNC:4878 or HGNC:4879

39. beta-galactosidase, lysosomal
   H2O + keratan sulfate I, degradation product 38 → D-galactose + keratan sulfate I, degradation product 39  (lysosome)
   Genes: (HGNC:4122 and HGNC:4298 and HGNC:7758 and HGNC:9251) or (HGNC:4298 and HGNC:9251)

40. beta-N-acetylhexosaminidase, lysosomal
   H2O + keratan sulfate I, degradation product 39 → aldehydo-N-acetyl-D-glucosamine + keratan sulfate I, degradation product 40  (lysosome)
   Genes: (HGNC:4878 and HGNC:4879) or HGNC:4878 or HGNC:4879

41. beta-galactosidase, lysosomal
   H2O + keratan sulfate I, degradation product 40 → D-galactose + keratan sulfate I, degradation product 41  (lysosome)
   Genes: (HGNC:4122 and HGNC:4298 and HGNC:7758 and HGNC:9251) or (HGNC:4298 and HGNC:9251)

42. beta-N-acetylhexosaminidase, lysosomal
   H2O + keratan sulfate I, degradation product 41 → aldehydo-N-acetyl-D-glucosamine + (alpha-D-mannosyl)2-beta-D-mannosyl-N-acetylglucosamine  (lysosome)
   Genes: (HGNC:4878 and HGNC:4879) or HGNC:4878 or HGNC:4879

43. galactose-6-sulfate sulfatase, lysosomal
   H2O + keratan sulfate II (core 2-linked), degradation product 1 ⇌ H+ + keratan sulfate II (core 2-linked), degradation product 2 + sulfate  (lysosome)
   Genes: HGNC:4122 and HGNC:4298 and HGNC:7758 and HGNC:9251

44. beta-galactosidase, lysosomal
   2 H2O + keratan sulfate II (core 2-linked), degradation product 2 → 2 D-galactose + keratan sulfate II (core 2-linked), degradation product 3  (lysosome)
   Genes: (HGNC:4122 and HGNC:4298 and HGNC:7758 and HGNC:9251) or (HGNC:4298 and HGNC:9251)

45. N-acetylglucosamine-6-sulfatase, lysosomal
   H2O + keratan sulfate II (core 2-linked), degradation product 3 ⇌ H+ + keratan sulfate II (core 2-linked), degradation product 4 + sulfate  (lysosome)
   Genes: HGNC:4422

46. beta-N-acetylhexosaminidase, lysosomal
   H2O + keratan sulfate II (core 2-linked), degradation product 4 → aldehydo-N-acetyl-D-glucosamine + keratan sulfate II (core 2-linked), degradation product 5  (lysosome)
   Genes: (HGNC:4878 and HGNC:4879) or HGNC:4878 or HGNC:4879

47. beta-galactosidase, lysosomal
   H2O + keratan sulfate II (core 2-linked), degradation product 5 → D-galactose + keratan sulfate II (core 2-linked), degradation product 6  (lysosome)
   Genes: (HGNC:4122 and HGNC:4298 and HGNC:7758 and HGNC:9251) or (HGNC:4298 and HGNC:9251)

48. N-acetylglucosamine-6-sulfatase, lysosomal
   H2O + keratan sulfate II (core 2-linked), degradation product 6 ⇌ H+ + keratan sulfate II (core 2-linked), degradation product 7 + sulfate  (lysosome)
   Genes: HGNC:4422

49. beta-N-acetylhexosaminidase, lysosomal
   H2O + keratan sulfate II (core 2-linked), degradation product 7 → aldehydo-N-acetyl-D-glucosamine + keratan sulfate II (core 2-linked), degradation product 8  (lysosome)
   Genes: (HGNC:4878 and HGNC:4879) or HGNC:4878 or HGNC:4879

50. beta-galactosidase, lysosomal
   H2O + keratan sulfate II (core 2-linked), degradation product 8 → D-galactose + keratan sulfate II (core 2-linked), degradation product 9  (lysosome)
   Genes: (HGNC:4122 and HGNC:4298 and HGNC:7758 and HGNC:9251) or (HGNC:4298 and HGNC:9251)

51. beta-N-acetylhexosaminidase, lysosomal
   H2O + keratan sulfate II (core 2-linked), degradation product 9 → aldehydo-N-acetyl-D-glucosamine + F1alpha  (lysosome)
   Genes: (HGNC:4878 and HGNC:4879) or HGNC:4878 or HGNC:4879

52. beta-galactosidase, lysosomal
   F1alpha + H2O → Core 6 + D-galactose  (lysosome)
   Genes: (HGNC:4122 and HGNC:4298 and HGNC:7758 and HGNC:9251) or (HGNC:4298 and HGNC:9251)

53. N-acetylglucosaminidase, lysosomal
   Core 6 + H2O → Tn antigen + aldehydo-N-acetyl-D-glucosamine  (lysosome)

54. N-acetylgalactosaminidase, alpha-
   0.2 Tn antigen + H+ + UDP(3-) → protein-linked serine or threonine residue (O-glycosylation site) + UDP-N-acetyl-D-galactosamine(2-)  (lysosome)
   Genes: HGNC:7631

55. galactose-6-sulfate sulfatase, lysosomal
   H2O + keratan sulfate II (core 4-linked), degradation product 1 ⇌ H+ + keratan sulfate II (core 4-linked), degradation product 2 + sulfate  (lysosome)
   Genes: HGNC:4122 and HGNC:4298 and HGNC:7758 and HGNC:9251

56. beta-galactosidase, lysosomal
   2 H2O + keratan sulfate II (core 4-linked), degradation product 2 → 2 D-galactose + keratan sulfate II (core 4-linked), degradation product 3  (lysosome)
   Genes: (HGNC:4122 and HGNC:4298 and HGNC:7758 and HGNC:9251) or (HGNC:4298 and HGNC:9251)

57. N-acetylglucosamine-6-sulfatase, lysosomal
   H2O + keratan sulfate II (core 4-linked), degradation product 3 ⇌ H+ + keratan sulfate II (core 4-linked), degradation product 4 + sulfate  (lysosome)
   Genes: HGNC:4422

58. beta-N-acetylhexosaminidase, lysosomal
   2 H2O + keratan sulfate II (core 4-linked), degradation product 4 → 2 aldehydo-N-acetyl-D-glucosamine + keratan sulfate II (core 2-linked), degradation product 5  (lysosome)
   Genes: (HGNC:4878 and HGNC:4879) or HGNC:4878 or HGNC:4879

59. sialidase, lysosomal
   H2O + keratan sulfate II (core 2-linked) → N-acetylneuraminate + keratan sulfate II (core 2-linked), degradation product 1  (lysosome)
   Genes: HGNC:4122 and HGNC:4298 and HGNC:7758 and HGNC:9251

60. sialidase, lysosomal
   H2O + keratan sulfate II (core 4-linked) → N-acetylneuraminate + keratan sulfate II (core 4-linked), degradation product 1  (lysosome)
   Genes: HGNC:4122 and HGNC:4298 and HGNC:7758 and HGNC:9251

Subsystem: Keratan sulfate degradation